Sulfur metabolism in an organism or community that the file does not name
Subsystem of 355277.4.JB197 (O2U/Lepto-Gluc-Metab), a genome-scale metabolic model of an organism or community that the file does not name. It holds 3 reactions and 2 genes.
The model file names no subsystems; reactions are grouped by the subsystem or pathway that their identifiers have in BiGG, VMH, KEGG or MetaCyc, so a group may be only a fragment of its pathway.
The model names genes by KEGG entries, such as lbj:LBJ_2842. These are probably homologs, not this organism's own genes.

reaction | equation | compartment | EC | gene rule | PMID
Phosphoadenylyl-Sulfate Reductase (Thioredoxin) | 3-phosphoadenylylsulfate + trdrd <-> Adenosine 3-5-bisphosphate + Sulfite + H+ + trdox | cytosol | 1.8.4.8 | lbj:LBJ_2842 | -
thiosulfate:cyanide sulfurtranserase | HCN + H2S2O3 <-> Thiocyanate + H+ + Sulfite | cytosol | 2.8.1.1 | lbj:LBJ_2050 | -
Sulfite Reductase (Ferredoxin) | 6 H+ + Sulfite + 6 Reducedferredoxin -> 3 H2O + H2S + 6 Oxidizedferredoxin | cytosol | 1.8.7.1 | - | -